One subsystem of AGORA2 Streptococcus anginosus SK52, a genome-scale metabolic model of Streptococcus anginosus SK52, version 2.01: 5 reactions and 6 genes.

- CMP-N-acetyl-beta-neuraminate(2-) + alpha-N-acetylneuraminosyl-(2->3)-beta-D-galactosyl-(1->4)-beta-D-glucosylceramide(1-) ⇌ CMP + GD3 + H+ in the cytosol. CMP-N-acetylneuraminate:alpha-N-acetylneuraminyl-2,3-beta-D-galactoside alpha-2,8-N-acetylneuraminyltransferase, encoded by B6C93_RS05205.
- alpha-N-Acetylneuraminyl-2,3-beta-D-galactosyl-R + CMP-N-acetyl-beta-neuraminate(2-) ⇌ alpha-N-Acetylneuraminyl-2,8-alpha-N-acetylneuraminyl-2,3-beta-D- galactosyl-R + CMP + H+ in the cytosol. CMP-N-acetylneuraminate:alpha-N-acetylneuraminyl-2,3-beta-D-galactoside alpha-2,8-N-acetylneuraminyltransferase, encoded by B6C93_RS05205.
- N-acetylneuraminate + GT1b ⇌ GQ1 + H2O in the cytosol. Acylneuraminyl hydrolase, encoded by EL079_RS01835 or B6C93_RS06905 or B6C93_RS07680.
- N-acetylneuraminate + D-galactosyl-N-acylsphingosine + H+ ⇌ N-Acetylneuraminyl-Galactosylceramide + H2O in the cytosol. Acylneuraminyl hydrolase, encoded by B6C93_RS07680 or B6C93_RS06905 or EL079_RS01835.
- ganglioside GM1 + H2O ⇌ N-Acetyl-D-galactosaminyl-1,4-beta-N-acetylneuraminyl-2,3-alpha-D- galactosyl-1,4-beta-D-glucosylceramide + D-Galactose in the cytosol. D-Galactosyl-N-acetyl-D-galactosaminyl-(N-acetylneuraminyl)-D- galactosyl-D-glucosylceramide galactohydrolase, encoded by EL079_RS07030 or B6C93_RS08745.

Genes: B6C93_RS05205, EL079_RS01835, B6C93_RS06905, B6C93_RS07680, EL079_RS07030, B6C93_RS08745

Subsystem: N-glycan degradation